sucrose degradation II (sucrose synthase) in an organism or community that the file does not name
Subsystem of output_orthofinder_from_CFT073 (PaulineGHG/aucomana), a genome-scale metabolic model of an organism or community that the file does not name. It holds 3 reactions and 4 genes.

1. UTP--glucose-1-phosphate uridylyltransferase
   α-D-glucopyranose 1-phosphate + H+ + UTP <=> UDP-α-D-glucose + diphosphate  (cytosol)
   Genes: (SF1236) or (SF2105)

2. Phosphoglucomutase
   α-D-glucopyranose 1-phosphate <=> D-glucopyranose 6-phosphate  (cytosol)
   Genes: SF0605

3. Glucose-6-phosphate isomerase
   D-glucopyranose 6-phosphate <=> β-D-fructofuranose 6-phosphate  (cytosol)
   Genes: SF4180